69713.4 (emmamglass/ProbioticsAndWomensHealth): Alanine, aspartate and glutamate metabolism
Organism: Treponema socranskii subsp. buccale
16 reactions and 18 genes.
The model file names no subsystems; reactions are grouped by the subsystem or pathway that their identifiers have in BiGG, VMH, KEGG or MetaCyc, so a group may be only a fragment of its pathway.
The model names genes by KEGG entries, such as hgn:E6W36_08880. These are probably homologs, not this organism's own genes.

1. 2-Oxosuccinamate amidohydrolase (rxn24177_c), EC 3.5.1.-, 3.5.1.3
   2-Oxosuccinamate + H2O <=> NH3 + Oxaloacetate  (cytosol)
   Genes: hgn:E6W36_08880

2. 2-oxoglutarate-glutamate aminotransferase (rxn30355_c), EC 2.6.1.1
   2-Oxoglutarate + L-Aspartate <=> L-Glutamate + Oxaloacetate  (cytosol)
   Genes: tsu:Tresu_1354 or tphg:FUT81_09625

3. Glucosamine--Fructose-6-Phosphate Aminotransferase (Isomerizing) (rxn32371_c), EC 2.6.1.16
   L-Glutamine + D-fructose-6-phosphate <=> D-Glucosamine phosphate + L-Glutamate  (cytosol)
   Genes: peo:AS203_10360

4. GOGAT (rxn27889_c), EC 1.4.1.13
   NADP + 2 L-Glutamate <=> NADPH + 2-Oxoglutarate + L-Glutamine + H+  (cytosol)
   Genes: bbay:A4V04_07485 or pru:PRU_0699 or tbe:Trebr_2325

5. 2-Oxoglutaramate amidohydrolase (rxn31885_c), EC 3.5.1.-, 3.5.1.111, 3.5.1.3
   2-Oxoglutaramate + H2O <=> 2-Oxoglutarate + NH3  (cytosol)
   Genes: hgn:E6W36_08880

6. Glutamate Dehydrogenase 2 (rxn27887_c), EC 1.4.1.3, 1.4.1.4
   H2O + NADP + L-Glutamate <=> NADPH + NH3 + 2-Oxoglutarate + H+  (cytosol)
   Genes: bbay:A4V04_07485 or pru:PRU_0699 or tbe:Trebr_2325 or tsu:Tresu_2200

7. GLUN (rxn30680_c), EC 3.5.1.2, 3.5.1.38, 6.3.5.4
   H2O + L-Glutamine => NH3 + L-Glutamate  (cytosol)
   Genes: tsu:Tresu_0019 or ctc:CTC_01706 or hht:F506_08165

8. Glutamate-Ammonia Ligase (rxn19836_c), EC 6.3.1.2
   ATP + NH3 + L-Glutamate => ADP + Phosphate + L-Glutamine + H+  (cytosol)
   Genes: tsu:Tresu_0210

9. Succinate-Semialdehyde Dehydrogenase (Nad(P)+) (rxn32195_c), EC 1.2.1.16, 1.2.1.79
   4-Oxobutanoate + H2O + NADP <=> NADPH + Succinate + 2 H+  (cytosol)
   Genes: pnp:IJ22_14300

10. Succinate-semialdehyde dehydrogenase (rxn31894_c), EC 1.2.1.16, 1.2.1.24
   H2O + NAD + 4-Oxobutanoate <=> NADH + Succinate + 2 H+  (cytosol)
   Genes: pnp:IJ22_14300

11. L-Aspartate:ammonia ligase (AMP-forming) (rxn00340_c), EC 6.3.1.1, 6.3.5.4
   ATP + NH3 + L-Aspartate => L-Asparagine + PPi + AMP + 2 H+  (cytosol)
   Genes: tbe:Trebr_1500

12. ASNN (rxn30618_c), EC 3.5.1.1, 3.5.1.38
   H2O + L-Asparagine => NH3 + L-Aspartate  (cytosol)
   Genes: hht:F506_08165

13. L-Aspartate 4-Carboxy-Lyase (L-Alanine-Forming) (rxn00279_c), EC 4.1.1.12
   L-Aspartate + H+ => CO2 + L-Alanine  (cytosol)
   Genes: trm:JO41_09340

14. L-Aspartate ammonia-lyase (rxn00347_c), EC 3.5.1.38, 4.3.1.1
   L-Aspartate <=> NH3 + Fumarate  (cytosol)
   Genes: luo:HHL09_07855

15. 2-(Nomega-L-arginino)succinate arginine-lyase (fumarate-forming) (rxn27716_c), EC 4.3.2.1
   L-Argininosuccinate <=> L-Arginine + Fumarate  (cytosol)
   Genes: tbe:Trebr_0978

16. ARGSS (rxn27717_c), EC 6.3.4.5
   Citrulline + ATP + L-Aspartate => L-Argininosuccinate + PPi + AMP + 2 H+  (cytosol)
   Genes: tsu:Tresu_0968